Tyrosine metabolism in Yersinia enterocolitica subsp palearctica 647 5307
Subsystem of AGORA2 Yersinia enterocolitica subsp palearctica 647 5307, a genome-scale metabolic model of Yersinia enterocolitica subsp palearctica 647 5307, version 2.01. It holds 11 reactions and 26 genes.

1. 3, 4-Dihydroxyphenylethyleneglycol:NAD+ Oxidoreductase (34DHOXPEGOX), EC 1.1.1.1
   3,4-Dihydroxymandelaldehyde + H+ + NADH <-> 3,4-Dihydroxyphenylethyleneglycol + NAD+  (cytosol)
   Genes: WP_005159767.1 or YEPA_RS11335
   Rhea 31150; KEGG R04880; MetaNetX MNXR94833

2. Arogenate dehydrogenase (NAD+) (L_AROND), EC 1.3.1.43
   L-Arogenate + NAD+ <-> CO2 + NADH + L-tyrosine  (cytosol)
   Genes: 940288.3.4231_10_23.peg
   MetaNetX MNXR7251

3. 2-iminoacetate synthase (2IMZS)
   S-Adenosyl-L-methionine + NADPH + L-tyrosine <-> 5-Deoxyadenosine + H+ + Iminoglycine + L-methionine + NADP+ + p-Cresol  (cytosol)
   Genes: 940288.3.4169.peg

4. Tyrosine Transaminase (TYRTA), EC 2.6.1.1, 2.6.1.5, 2.6.1.57, 2.6.1.9
   2-Oxoglutarate + L-tyrosine <-> 3-(4-hydroxyphenyl)pyruvate + L-glutamate  (cytosol)
   Genes: 940288.3.1380_21.peg or 940288.3.2252_21.peg or 940288.3.2830_21.peg or 940288.3.2934_20.peg or 940288.3.3727_21.peg or 940288.3.4118_16.peg or 940288.3.4277_20.peg or 940288.3.444_21.peg or 940288.3.709_21.peg or 940288.3.772_21.peg or 940288.3.992_21.peg
   KEGG R00734; MetaNetX MNXR105000

5. 4-Hydroxyphenylpyruvate:oxygen oxidoreductase (decarboxylating) (34HPPORdc)
   2 3-(4-hydroxyphenyl)pyruvate + O2 -> 2 4-hydroxyphenylacetate + 2 CO2  (cytosol)
   Genes: WP_005162814.1

6. 3-Maleylpyruvate cis-trans-isomerase (MPTI)
   Maleylpyruvate <-> 3-Fumarylpyruvate  (cytosol)
   Genes: WP_004391442.1 or WP_005163500.1

7. prephenate dehydrogenase (PPND), EC 1.3.1.12
   NAD+ + Prephenate -> 3-(4-hydroxyphenyl)pyruvate + CO2 + NADH  (cytosol)
   Genes: 940288.3.4231_10_23.peg
   MetaNetX MNXR4402

8. PrephenateNADP+ oxidoreductase(decarboxylating) (PPND2), EC 1.3.1.13
   NADP+ + Prephenate -> 3-(4-hydroxyphenyl)pyruvate + CO2 + NADPH  (cytosol)
   Genes: YEPA_RS17495 or WP_005158166.1
   MetaNetX MNXR4403

9. ATP:[protein]-L-tyrosine O-phosphotransferase (receptor-type) (PTPT)
   ATP + H+ + Protein tyrosine <-> Protein Tyrosine Phosphate + ADP  (cytosol)
   Genes: WP_005156581.1 or WP_005158190.1 or WP_005159153.1 or WP_005157351.1

10. Catechol O-Methyltransferase (RE2124C), EC 2.1.1.6
   S-Adenosyl-L-methionine + Tyramine -> N-methyltyraminium + S-Adenosyl-L-homocysteine + H+  (cytosol)
   Genes: YEPA_RS14590
   MetaNetX MNXR7608

11. Aldehyde Oxidase Tyrosine Metabolism (r0559), EC 1.2.3.1
   2,5-dihydroxybenzoate + Hydrogen peroxide + H+ <-> Gentisate aldehyde + H2O + O2  (cytosol)
   Genes: WP_005164659.1

Genes: 940288.3.4169.peg, WP_005159767.1, YEPA_RS11335, WP_005162814.1, 940288.3.4231_10_23.peg, WP_004391442.1, WP_005163500.1, YEPA_RS17495, WP_005158166.1, WP_005156581.1, WP_005158190.1, WP_005159153.1, WP_005157351.1, YEPA_RS14590, 940288.3.1380_21.peg, 940288.3.2252_21.peg, 940288.3.2830_21.peg, 940288.3.2934_20.peg, 940288.3.3727_21.peg, 940288.3.4118_16.peg, 940288.3.4277_20.peg, 940288.3.444_21.peg, 940288.3.709_21.peg, 940288.3.772_21.peg, 940288.3.992_21.peg, WP_005164659.1